Aminosugar metabolism in Escherichia coli p0305293 11
Subsystem of AGORA2 Escherichia coli p0305293 11, a genome-scale metabolic model of Escherichia coli p0305293 11, version 2.01. It holds 13 reactions and 12 genes.

1. N-Acetylneuraminate lyase, EC 4.1.3.3
   N-acetylneuraminate → N-acetyl-D-mannosamine + Pyruvate  (cytosol)
   Genes: ECP030529311_RS19645
   Rhea 23299; KEGG R01811; MetaNetX MNXR95296

2. N-Acetyl-D-Mannosamine Kinase, EC 2.7.1.60
   N-acetyl-D-mannosamine + ATP → N-acetyl-D-mannosamine 6-phosphate(2-) + ADP + H+  (cytosol)
   Genes: ECP030529311_RS19630
   Rhea 25256; KEGG R02705; MetaNetX MNXR95805

3. N-acetylmannosamine 6-phosphate epimerase, EC 5.1.3.9
   N-acetyl-D-mannosamine 6-phosphate(2-) ⇌ N-acetyl-D-glucosamine 6-phosphate(2-)  (cytosol)
   Genes: ECP030529311_RS19635
   MetaNetX MNXR81674

4. N-Acetylglucosamine-6-Phosphate Deacetylase, EC 3.5.1.25
   N-acetyl-D-glucosamine 6-phosphate(2-) + H2O → Acetate + D-Glucosamine 6-phosphate  (cytosol)
   Genes: ECP030529311_RS04975
   Rhea 22939; KEGG R02059; MetaNetX MNXR95528

5. Glucosamine-6-Phosphate Deaminase, EC 3.5.99.6
   D-Glucosamine 6-phosphate + H2O → D-Fructose 6-phosphate + Ammonium  (cytosol)
   Genes: ECP030529311_RS04980
   Rhea 12175; KEGG R00765; MetaNetX MNXR99905

6. Glutamine-Fructose-6-Phosphate Transaminase, EC 2.6.1.16
   D-Fructose 6-phosphate + L-glutamine → D-Glucosamine 6-phosphate + L-glutamate  (cytosol)
   Genes: 1116099.3.4272.peg
   MetaNetX MNXR100107

7. UDP-N-acetyl-D-glucosamine 2-epimerase (Hydrolysis), EC 3.2.1.183, 5.1.3.14, 5.1.3.7
   H2O + UDP-N-acetyl-alpha-D-glucosamine(2-) ⇌ N-acetyl-D-mannosamine + H+ + UDP  (cytosol)
   Genes: ECP030529311_RS22335
   KEGG R00414; MetaNetX MNXR105025

8. UDP-N-Acetylglucosamine Diphosphorylase, EC 2.7.7.23
   N-Acetyl-D-glucosamine 1-phosphate + H+ + UTP → Diphosphate + UDP-N-acetyl-alpha-D-glucosamine(2-)  (cytosol)
   Genes: 1116099.3.4273_5_4.peg
   MetaNetX MNXR105033

9. UDP-N-acetylglucosamine 2-epimerase, EC 5.1.3.14
   UDP-N-acetyl-alpha-D-glucosamine(2-) ⇌ UDP-N-acetyl-D-mannosamine  (cytosol)
   Genes: ECP030529311_RS22335
   MetaNetX MNXR55976

10. UDP-N-acetyl-D-mannosamine oxidoreductase, EC 1.1.1.336
   H2O + 2 NAD+ + UDP-N-acetyl-D-mannosamine → 3 H+ + 2 NADH + UDP-N-acetyl-D-mannosaminouronate  (cytosol)
   Genes: ECP030529311_RS22340
   MetaNetX MNXR55975

11. UDP-N-Acetylglucosamine 4-Epimerase, EC 5.1.3.7
   UDP-N-acetyl-alpha-D-glucosamine(2-) ⇌ UDP-N-acetyl-D-galactosamine(2-)  (cytosol)
   Genes: ECP030529311_RS05420 or ECP030529311_RS05420
   MetaNetX MNXR55978

12. UDP-N-acetylglucosamine acyltransferase, EC 2.3.1.129
   (R)-3-Hydroxytetradecanoyl-[acyl-carrier protein] + UDP-N-acetyl-alpha-D-glucosamine(2-) ⇌ acyl carrier protein + UDP-3-O-(3-hydroxytetradecanoyl)-N-acetylglucosamine  (cytosol)
   Genes: ECP030529311_RS02725
   MetaNetX MNXR38095

13. UDP-N-acetylglucosamine 1-carboxyvinyltransferase (EC 2.5.1.7)
   Phosphoenolpyruvate + UDP-N-acetyl-alpha-D-glucosamine(2-) ⇌ phosphate + UDP-N-acetyl-3-O-(1-carboxyvinyl)-D-glucosamine  (cytosol)
   Genes: ECP030529311_RS19490
   MetaNetX MNXR55980